One subsystem of blankName (saracardoso/Metabolic_Models), a genome-scale metabolic model of Homo sapiens: 4034 reactions and 586 genes (part 7 of 20).

- leucine [cytosol] + lysine [extracellular] → leucine [extracellular] + lysine [cytosol]. MAR05916, encoded by SLC7A9 and SLC7A6 and SLC3A1. PMID 14770309, 14770310.
- isoleucine [cytosol] + leucine [extracellular] ⇌ isoleucine [extracellular] + leucine [cytosol]. MAR05562, encoded by SLC7A5. PMID 14770309, 14770310.
- isoleucine [cytosol] + serine [extracellular] ⇌ isoleucine [extracellular] + serine [cytosol]. MAR05511, encoded by SLC7A5. PMID 14770309, 14770310.
- isoleucine [cytosol] + methionine [extracellular] ⇌ isoleucine [extracellular] + methionine [cytosol]. MAR05522, encoded by SLC7A5. PMID 14770309, 14770310.
- isoleucine [cytosol] + tyrosine [extracellular] ⇌ isoleucine [extracellular] + tyrosine [cytosol]. MAR05549, encoded by SLC7A5. PMID 14770309, 14770310.
- isoleucine [cytosol] + proline [extracellular] ⇌ isoleucine [extracellular] + proline [cytosol]. MAR05567, encoded by SLC7A5. PMID 14770309, 14770310.
- isoleucine [cytosol] + valine [extracellular] ⇌ isoleucine [extracellular] + valine [cytosol]. MAR05574, encoded by SLC7A5. PMID 14770309, 14770310.
- isoleucine [cytosol] + threonine [extracellular] ⇌ isoleucine [extracellular] + threonine [cytosol]. MAR05576, encoded by SLC7A5. PMID 14770309, 14770310.
- isoleucine [extracellular] + Na+ [extracellular] + serine [cytosol] → isoleucine [cytosol] + Na+ [cytosol] + serine [extracellular]. MAR05815, encoded by SLC7A6. PMID 14770309, 14770310.
- isoleucine [cytosol] + tryptophan [extracellular] → isoleucine [extracellular] + tryptophan [cytosol]. MAR05532, encoded by SLC7A5 or ABCA1. PMID 14770309, 14770310. Closed in the default model.
- isoleucine [extracellular] + methionine [cytosol] + Na+ [extracellular] → isoleucine [cytosol] + methionine [extracellular] + Na+ [cytosol]. MAR05816, encoded by SLC7A6. PMID 14770309, 14770310.
- isoleucine [cytosol] + phenylalanine [extracellular] → isoleucine [extracellular] + phenylalanine [cytosol]. MAR05541, encoded by SLC7A5 or ABCA1. PMID 14770309, 14770310. Closed in the default model.
- isoleucine [extracellular] + Na+ [extracellular] + tryptophan [cytosol] → isoleucine [cytosol] + Na+ [cytosol] + tryptophan [extracellular]. MAR05817, encoded by SLC7A6. PMID 14770309, 14770310.
- isoleucine [cytosol] + Na+ [extracellular] + serine [extracellular] → isoleucine [extracellular] + Na+ [cytosol] + serine [cytosol]. MAR05646, encoded by SLC7A6 or SLC7A5. PMID 14770309, 14770310.
- isoleucine [extracellular] + Na+ [extracellular] + phenylalanine [cytosol] → isoleucine [cytosol] + Na+ [cytosol] + phenylalanine [extracellular]. MAR05818, encoded by SLC7A6. PMID 14770309, 14770310.
- isoleucine [cytosol] + methionine [extracellular] + Na+ [extracellular] → isoleucine [extracellular] + methionine [cytosol] + Na+ [cytosol]. MAR05661, encoded by SLC7A6 or SLC7A5. PMID 14770309, 14770310.
- isoleucine [extracellular] + Na+ [extracellular] + tyrosine [cytosol] → isoleucine [cytosol] + Na+ [cytosol] + tyrosine [extracellular]. MAR05819, encoded by SLC7A6. PMID 14770309, 14770310.
- isoleucine [cytosol] + Na+ [extracellular] + tryptophan [extracellular] → isoleucine [extracellular] + Na+ [cytosol] + tryptophan [cytosol]. MAR05676, encoded by SLC7A6 or SLC7A5. PMID 14770309, 14770310.
- isoleucine [extracellular] + leucine [cytosol] + Na+ [extracellular] → isoleucine [cytosol] + leucine [extracellular] + Na+ [cytosol]. MAR05821, encoded by SLC7A6. PMID 14770309, 14770310.
- isoleucine [cytosol] + Na+ [extracellular] + phenylalanine [extracellular] → isoleucine [extracellular] + Na+ [cytosol] + phenylalanine [cytosol]. MAR05691, encoded by SLC7A6. PMID 14770309, 14770310.
- isoleucine [extracellular] + Na+ [extracellular] + proline [cytosol] → isoleucine [cytosol] + Na+ [cytosol] + proline [extracellular]. MAR05822, encoded by SLC7A6. PMID 14770309, 14770310.
- isoleucine [cytosol] + Na+ [extracellular] + tyrosine [extracellular] → isoleucine [extracellular] + Na+ [cytosol] + tyrosine [cytosol]. MAR05706, encoded by SLC7A6. PMID 14770309, 14770310.
- isoleucine [extracellular] + Na+ [extracellular] + valine [cytosol] → isoleucine [cytosol] + Na+ [cytosol] + valine [extracellular]. MAR05824, encoded by SLC7A6. PMID 14770309, 14770310.
- isoleucine [cytosol] + leucine [extracellular] + Na+ [extracellular] → isoleucine [extracellular] + leucine [cytosol] + Na+ [cytosol]. MAR05736, encoded by SLC7A6. PMID 14770309, 14770310.
- isoleucine [extracellular] + Na+ [extracellular] + threonine [cytosol] → isoleucine [cytosol] + Na+ [cytosol] + threonine [extracellular]. MAR05825, encoded by SLC7A6. PMID 14770309, 14770310.
- isoleucine [cytosol] + Na+ [extracellular] + proline [extracellular] → isoleucine [extracellular] + Na+ [cytosol] + proline [cytosol]. MAR05751, encoded by SLC7A6. PMID 14770309, 14770310.
- isoleucine [extracellular] + lysine [cytosol] + Na+ [extracellular] → isoleucine [cytosol] + lysine [extracellular] + Na+ [cytosol]. MAR05902, encoded by SLC7A6. PMID 14770309, 14770310.
- isoleucine [cytosol] + Na+ [extracellular] + valine [extracellular] → isoleucine [extracellular] + Na+ [cytosol] + valine [cytosol]. MAR05781, encoded by SLC7A6. PMID 14770309, 14770310.
- isoleucine [extracellular] + Na+ [extracellular] + ornithine [cytosol] → isoleucine [cytosol] + Na+ [cytosol] + ornithine [extracellular]. MAR05904, encoded by SLC7A6. PMID 14770309, 14770310.
- isoleucine [cytosol] + Na+ [extracellular] + threonine [extracellular] → isoleucine [extracellular] + Na+ [cytosol] + threonine [cytosol]. MAR05796, encoded by SLC7A6. PMID 14770309, 14770310.
- chloride [extracellular] + isoleucine [extracellular] + 2 Na+ [extracellular] → chloride [cytosol] + isoleucine [cytosol] + 2 Na+ [cytosol]. MAR09594, encoded by SLC6A9 or SLC6A14. Closed in the default model.
- isoleucine [cytosol] + lysine [extracellular] → isoleucine [extracellular] + lysine [cytosol]. MAR05922, encoded by SLC7A9 and SLC7A6 and SLC3A1. PMID 14770309, 14770310.
- chloride [extracellular] + isoleucine [extracellular] + Na+ [extracellular] → chloride [cytosol] + isoleucine [cytosol] + Na+ [cytosol]. Iso-Leucine Transport by B0At3, encoded by CLTRN and SLC6A18. Closed in the default model.
- isoleucine [cytosol] + ornithine [extracellular] → isoleucine [extracellular] + ornithine [cytosol]. MAR05954, encoded by SLC7A9 and SLC7A6 and SLC3A1. PMID 14770309, 14770310.
- Na+ [extracellular] + ornithine [cytosol] + serine [extracellular] → Na+ [cytosol] + ornithine [extracellular] + serine [cytosol]. MAR05844, encoded by SLC7A6. PMID 14770309, 14770310.
- ornithine [extracellular] → ornithine [cytosol]. MAR05094, encoded by SLC7A2 or SLC38A4 or SLC7A1 or SLC7A3. PMID 14770310, 11004451, 15465786, 16082501, 17466261, 7718542, 10049700, 10072483, 10391915, 10574970, 11311135, 11389679, 11557028, 11564694, 11742812, 11827462, 12117417, 12824232, 14574404, 7690540, 9751058, 9759917, 12883891, 16288981, 1904693, 4424190, 6432599, 9868191. Closed in the default model.
- methionine [extracellular] + Na+ [extracellular] + ornithine [cytosol] → methionine [cytosol] + Na+ [cytosol] + ornithine [extracellular]. MAR05849, encoded by SLC7A6. PMID 14770309, 14770310.
- methionine [cytosol] + serine [extracellular] ⇌ methionine [extracellular] + serine [cytosol]. MAR05500, encoded by SLC7A5. PMID 14770309, 14770310.
- methionine [cytosol] + tryptophan [extracellular] ⇌ methionine [extracellular] + tryptophan [cytosol]. MAR05512, encoded by SLC7A5. PMID 14770309, 14770310.
- methionine [cytosol] + phenylalanine [extracellular] ⇌ methionine [extracellular] + phenylalanine [cytosol]. MAR05513, encoded by SLC7A5. PMID 14770309, 14770310.
- methionine [cytosol] + tyrosine [extracellular] ⇌ methionine [extracellular] + tyrosine [cytosol]. MAR05514, encoded by SLC7A5. PMID 14770309, 14770310.
- methionine [cytosol] + proline [extracellular] ⇌ methionine [extracellular] + proline [cytosol]. MAR05517, encoded by SLC7A5. PMID 14770309, 14770310.
- methionine [cytosol] + valine [extracellular] ⇌ methionine [extracellular] + valine [cytosol]. MAR05519, encoded by SLC7A5. PMID 14770309, 14770310.
- methionine [cytosol] + threonine [extracellular] ⇌ methionine [extracellular] + threonine [cytosol]. MAR05520, encoded by SLC7A5. PMID 14770309, 14770310.
- methionine [extracellular] + Na+ [extracellular] + serine [cytosol] → methionine [cytosol] + Na+ [cytosol] + serine [extracellular]. MAR05650, encoded by SLC7A6 or SLC7A5. PMID 14770309, 14770310.
- methionine [cytosol] + Na+ [extracellular] + serine [extracellular] → methionine [extracellular] + Na+ [cytosol] + serine [cytosol]. MAR05635, encoded by SLC7A6 or SLC7A5. PMID 14770309, 14770310.
- methionine [extracellular] + Na+ [extracellular] + tryptophan [cytosol] → methionine [cytosol] + Na+ [cytosol] + tryptophan [extracellular]. MAR05651, encoded by SLC7A6 or SLC7A5. PMID 14770309, 14770310.
- methionine [cytosol] + Na+ [extracellular] + tryptophan [extracellular] → methionine [extracellular] + Na+ [cytosol] + tryptophan [cytosol]. MAR05666, encoded by SLC7A6 or SLC7A5. PMID 14770309, 14770310.
- methionine [extracellular] + Na+ [extracellular] + phenylalanine [cytosol] → methionine [cytosol] + Na+ [cytosol] + phenylalanine [extracellular]. MAR05652, encoded by SLC7A6 or SLC7A5. PMID 14770309, 14770310.
- methionine [cytosol] + Na+ [extracellular] + phenylalanine [extracellular] → methionine [extracellular] + Na+ [cytosol] + phenylalanine [cytosol]. MAR05681, encoded by SLC7A6. PMID 14770309, 14770310.
- methionine [extracellular] + Na+ [extracellular] + tyrosine [cytosol] → methionine [cytosol] + Na+ [cytosol] + tyrosine [extracellular]. MAR05653, encoded by SLC7A6 or SLC7A5. PMID 14770309, 14770310.
- methionine [cytosol] + Na+ [extracellular] + tyrosine [extracellular] → methionine [extracellular] + Na+ [cytosol] + tyrosine [cytosol]. MAR05696, encoded by SLC7A6. PMID 14770309, 14770310.
- leucine [cytosol] + methionine [extracellular] + Na+ [extracellular] → leucine [extracellular] + methionine [cytosol] + Na+ [cytosol]. MAR05655, encoded by SLC7A6 or SLC7A5. PMID 14770309, 14770310.
- leucine [extracellular] + Na+ [extracellular] + serine [cytosol] → leucine [cytosol] + Na+ [cytosol] + serine [extracellular]. MAR05725, encoded by SLC7A6. PMID 14770309, 14770310.
- leucine [cytosol] + phenylalanine [extracellular] → leucine [extracellular] + phenylalanine [cytosol]. MAR05535, encoded by SLC7A5 or ABCA1. PMID 14770309, 14770310. Closed in the default model.
- leucine [extracellular] + methionine [cytosol] + Na+ [extracellular] → leucine [cytosol] + methionine [extracellular] + Na+ [cytosol]. MAR05726, encoded by SLC7A6. PMID 14770309, 14770310.
- leucine [cytosol] + Na+ [extracellular] + serine [extracellular] → leucine [extracellular] + Na+ [cytosol] + serine [cytosol]. MAR05640, encoded by SLC7A6 or SLC7A5. PMID 14770309, 14770310.
- leucine [extracellular] + Na+ [extracellular] + tryptophan [cytosol] → leucine [cytosol] + Na+ [cytosol] + tryptophan [extracellular]. MAR05727, encoded by SLC7A6. PMID 14770309, 14770310.
- leucine [cytosol] + Na+ [extracellular] + tryptophan [extracellular] → leucine [extracellular] + Na+ [cytosol] + tryptophan [cytosol]. MAR05670, encoded by SLC7A6 or SLC7A5. PMID 14770309, 14770310.
- leucine [extracellular] + Na+ [extracellular] + phenylalanine [cytosol] → leucine [cytosol] + Na+ [cytosol] + phenylalanine [extracellular]. MAR05728, encoded by SLC7A6. PMID 14770309, 14770310.
- leucine [cytosol] + Na+ [extracellular] + phenylalanine [extracellular] → leucine [extracellular] + Na+ [cytosol] + phenylalanine [cytosol]. MAR05685, encoded by SLC7A6. PMID 14770309, 14770310.
- leucine [extracellular] + Na+ [extracellular] + tyrosine [cytosol] → leucine [cytosol] + Na+ [cytosol] + tyrosine [extracellular]. MAR05729, encoded by SLC7A6. PMID 14770309, 14770310.
- leucine [cytosol] + Na+ [extracellular] + tyrosine [extracellular] → leucine [extracellular] + Na+ [cytosol] + tyrosine [cytosol]. MAR05700, encoded by SLC7A6. PMID 14770309, 14770310.
- leucine [extracellular] + Na+ [extracellular] + proline [cytosol] → leucine [cytosol] + Na+ [cytosol] + proline [extracellular]. MAR05731, encoded by SLC7A6. PMID 14770309, 14770310.
- leucine [cytosol] + Na+ [extracellular] + proline [extracellular] → leucine [extracellular] + Na+ [cytosol] + proline [cytosol]. MAR05746, encoded by SLC7A6. PMID 14770309, 14770310.
- leucine [extracellular] + Na+ [extracellular] + valine [cytosol] → leucine [cytosol] + Na+ [cytosol] + valine [extracellular]. MAR05733, encoded by SLC7A6. PMID 14770309, 14770310.
- leucine [cytosol] + Na+ [extracellular] + valine [extracellular] → leucine [extracellular] + Na+ [cytosol] + valine [cytosol]. MAR05776, encoded by SLC7A6. PMID 14770309, 14770310.
- leucine [extracellular] + Na+ [extracellular] + threonine [cytosol] → leucine [cytosol] + Na+ [cytosol] + threonine [extracellular]. MAR05734, encoded by SLC7A6. PMID 14770309, 14770310.
- leucine [cytosol] + Na+ [extracellular] + threonine [extracellular] → leucine [extracellular] + Na+ [cytosol] + threonine [cytosol]. MAR05791, encoded by SLC7A6. PMID 14770309, 14770310.
- leucine [extracellular] + Na+ [extracellular] + ornithine [cytosol] → leucine [cytosol] + Na+ [cytosol] + ornithine [extracellular]. MAR05874, encoded by SLC7A6. PMID 14770309, 14770310.
- leucine [cytosol] + ornithine [extracellular] → leucine [extracellular] + ornithine [cytosol]. MAR05948, encoded by SLC7A9 and SLC7A6 and SLC3A1. PMID 14770309, 14770310.
- chloride [extracellular] + leucine [extracellular] + 2 Na+ [extracellular] → chloride [cytosol] + leucine [cytosol] + 2 Na+ [cytosol]. MAR09595, encoded by SLC6A9 or SLC6A14. Closed in the default model.
- leucine [cytosol] + H+ [inner mitochondria] → H+ [mitochondria] + leucine [mitochondria]. MAR05109, no gene assigned. Closed in the default model.
- leucine [cytosol] → leucine [mitochondria]. Transport of L-Leucine, Mitochondrial (EC 1.1.1.28), no gene assigned. PMID 11004451. Closed in the default model.
- L-dopa [extracellular] + leucine [cytosol] → L-dopa [cytosol] + leucine [extracellular]. Transport of 3, 4-Dihydroxy-L-Phenylalanine by Lat1 in Association with 4F2Hc, Across the Apical Surface of the Membranes, encoded by SLC7A5 and SLC3A2. PMID 19035290, 12634921, 11901210.
- L-dopa [cytosol] → L-dopa [extracellular]. MAR08081, encoded by SLC16A10. Closed in the default model.
- chloride [extracellular] + leucine [extracellular] + Na+ [extracellular] → chloride [cytosol] + leucine [cytosol] + Na+ [cytosol]. Leucine Transport by B0At3, encoded by CLTRN and SLC6A18. Closed in the default model.
- cystine [extracellular] + leucine [cytosol] → cystine [cytosol] + leucine [extracellular]. Transport of L-Cystine in Exchange of L-Leucine by B0, +At Transporter, encoded by SLC7A9 and SLC3A1. PMID 10958334, 19184091, 18195088, 11546643. Closed in the default model.
- leucine [cytosol] + 3-O-methyldopa [extracellular] ⇌ 3-O-methyldopa [cytosol] + leucine [extracellular]. Transport of 3-O-Methyldopa, no gene assigned. PMID 2095572.
- 3-O-methyldopa [cytosol] → 3-O-methyldopa [mitochondria]. Transport of 3-Methoxy-Tyrosine into Mitochondrial, no gene assigned. Closed in the default model.
- H2O + Leucylleucine ⇌ 2 leucine in the cytosol. Hydrolysis of Leucylleucine, encoded by LAP3. PMID 1908238, 1931152.
- leucine [cytosol] + kynurenine [extracellular] → kynurenine [cytosol] + leucine [extracellular]. Transport of L-Kynurenine (EC 5.1.3.1), encoded by SLC43A1. Closed in the default model.
- phenylalanine [cytosol] + kynurenine [extracellular] ⇌ kynurenine [cytosol] + phenylalanine [extracellular]. Transport of L-Kynurenine, encoded by SLC7A8.
- Na+ [extracellular] + phenylalanine [extracellular] → Na+ [cytosol] + phenylalanine [cytosol]. MAR05319, encoded by SLC7A2 or SLC38A1 or SLC38A2 or SLC38A4 or SLC7A1 or SLC7A3 or SLC6A19 or SLC6A14. Closed in the default model.
- phenylalanine [cytosol] → phenylalanine [extracellular]. MAR05082, encoded by (SLC7A8 and SLC3A2) or SLC7A2 or SLC7A5 or SLC16A10 or SLC36A1 or SLC7A1 or SLC43A1 or SLC7A7 or SLC7A3 or SLC43A2. PMID 12930836, 16288981, 911815, 10049700, 10574970, 11389679, 11557028, 11564694, 12824232, 14574404. Closed in the default model.
- phenylalanine [cytosol] + serine [extracellular] ⇌ phenylalanine [extracellular] + serine [cytosol]. MAR05502, encoded by SLC7A5. PMID 14770309, 14770310.
- phenylalanine [cytosol] + tryptophan [extracellular] ⇌ phenylalanine [extracellular] + tryptophan [cytosol]. MAR05523, encoded by SLC7A5. PMID 14770309, 14770310.
- Na+ [extracellular] + phenylalanine [extracellular] + serine [cytosol] → Na+ [cytosol] + phenylalanine [cytosol] + serine [extracellular]. MAR05680, encoded by SLC7A6. PMID 14770309, 14770310.
- phenylalanine [cytosol] + tyrosine [extracellular] → phenylalanine [extracellular] + tyrosine [cytosol]. MAR05533, encoded by SLC7A5 or ABCA1. PMID 14770309, 14770310. Closed in the default model.
- Na+ [extracellular] + phenylalanine [extracellular] + tryptophan [cytosol] → Na+ [cytosol] + phenylalanine [cytosol] + tryptophan [extracellular]. MAR05682, encoded by SLC7A6. PMID 14770309, 14770310.
- phenylalanine [cytosol] + proline [extracellular] → phenylalanine [extracellular] + proline [cytosol]. MAR05536, encoded by SLC7A5 or ABCA1. PMID 14770309, 14770310. Closed in the default model.
- Na+ [extracellular] + phenylalanine [extracellular] + tyrosine [cytosol] → Na+ [cytosol] + phenylalanine [cytosol] + tyrosine [extracellular]. MAR05683, encoded by SLC7A6. PMID 14770309, 14770310.
- phenylalanine [cytosol] + valine [extracellular] → phenylalanine [extracellular] + valine [cytosol]. MAR05538, encoded by SLC7A5 or ABCA1. PMID 14770309, 14770310. Closed in the default model.
- Na+ [extracellular] + phenylalanine [extracellular] + proline [cytosol] → Na+ [cytosol] + phenylalanine [cytosol] + proline [extracellular]. MAR05686, encoded by SLC7A6. PMID 14770309, 14770310.
- phenylalanine [cytosol] + threonine [extracellular] → phenylalanine [extracellular] + threonine [cytosol]. MAR05539, encoded by SLC7A5 or ABCA1. PMID 14770309, 14770310. Closed in the default model.
- Na+ [extracellular] + phenylalanine [extracellular] + valine [cytosol] → Na+ [cytosol] + phenylalanine [cytosol] + valine [extracellular]. MAR05688, encoded by SLC7A6. PMID 14770309, 14770310.
- Na+ [extracellular] + phenylalanine [cytosol] + serine [extracellular] → Na+ [cytosol] + phenylalanine [extracellular] + serine [cytosol]. MAR05637, encoded by SLC7A6 or SLC7A5. PMID 14770309, 14770310.
- Na+ [extracellular] + phenylalanine [extracellular] + threonine [cytosol] → Na+ [cytosol] + phenylalanine [cytosol] + threonine [extracellular]. MAR05689, encoded by SLC7A6. PMID 14770309, 14770310.
- Na+ [extracellular] + phenylalanine [cytosol] + tryptophan [extracellular] → Na+ [cytosol] + phenylalanine [extracellular] + tryptophan [cytosol]. MAR05667, encoded by SLC7A6 or SLC7A5. PMID 14770309, 14770310.
- Na+ [extracellular] + ornithine [cytosol] + phenylalanine [extracellular] → Na+ [cytosol] + ornithine [extracellular] + phenylalanine [cytosol]. MAR05859, encoded by SLC7A6. PMID 14770309, 14770310.
- ornithine [extracellular] + serine [cytosol] → ornithine [cytosol] + serine [extracellular]. MAR05942, encoded by SLC7A9 and SLC7A6 and SLC3A1. PMID 14770309, 14770310.
- Na+ [extracellular] + ornithine [cytosol] + tryptophan [extracellular] → Na+ [cytosol] + ornithine [extracellular] + tryptophan [cytosol]. MAR05854, encoded by SLC7A6. PMID 14770309, 14770310.
- methionine [cytosol] + ornithine [extracellular] → methionine [extracellular] + ornithine [cytosol]. MAR05943, encoded by SLC7A9 and SLC7A6 and SLC3A1. PMID 14770309, 14770310.
- methionine [extracellular] + Na+ [extracellular] + proline [cytosol] → methionine [cytosol] + Na+ [cytosol] + proline [extracellular]. MAR05656, encoded by SLC7A6 or SLC7A5. PMID 14770309, 14770310.
- methionine [cytosol] + Na+ [extracellular] + proline [extracellular] → methionine [extracellular] + Na+ [cytosol] + proline [cytosol]. MAR05741, encoded by SLC7A6. PMID 14770309, 14770310.
- methionine [extracellular] + Na+ [extracellular] + valine [cytosol] → methionine [cytosol] + Na+ [cytosol] + valine [extracellular]. MAR05658, encoded by SLC7A6 or SLC7A5. PMID 14770309, 14770310.
- methionine [cytosol] + Na+ [extracellular] + valine [extracellular] → methionine [extracellular] + Na+ [cytosol] + valine [cytosol]. MAR05771, encoded by SLC7A6. PMID 14770309, 14770310.
- methionine [extracellular] + Na+ [extracellular] + threonine [cytosol] → methionine [cytosol] + Na+ [cytosol] + threonine [extracellular]. MAR05659, encoded by SLC7A6 or SLC7A5. PMID 14770309, 14770310.
- methionine [cytosol] + Na+ [extracellular] + threonine [extracellular] → methionine [extracellular] + Na+ [cytosol] + threonine [cytosol]. MAR05786, encoded by SLC7A6. PMID 14770309, 14770310.
- chloride [extracellular] + methionine [extracellular] + 2 Na+ [extracellular] → chloride [cytosol] + methionine [cytosol] + 2 Na+ [cytosol]. MAR09597, encoded by SLC6A9 or SLC6A14. Closed in the default model.
- methionine [cytosol] → methionine [mitochondria]. MAR05112, no gene assigned. PMID 911815, 12930836, 16288981. Closed in the default model.
- chloride [extracellular] + methionine [extracellular] + Na+ [extracellular] → chloride [cytosol] + methionine [cytosol] + Na+ [cytosol]. Methionine Transport by B0At3, encoded by CLTRN and SLC6A18. Closed in the default model.
- serine [cytosol] + threonine [extracellular] ⇌ serine [extracellular] + threonine [cytosol]. MAR05509, encoded by SLC7A5. PMID 14770309, 14770310.
- serine [extracellular] → serine [cytosol]. MAR05079, encoded by (SLC7A8 and SLC3A2) or SLC7A2 or SLC7A5 or SLC36A1 or SLC7A10 or SLC7A1 or SLC43A1 or SLC7A7 or SLC7A3 or SLC43A2. PMID 12930836, 16288981, 911815, 10049700, 10574970, 11389679, 11557028, 11564694, 12824232, 14574404. Closed in the default model.
- serine [cytosol] + tryptophan [extracellular] ⇌ serine [extracellular] + tryptophan [cytosol]. MAR05501, encoded by SLC7A5. PMID 14770309, 14770310.
- serine [cytosol] + tyrosine [extracellular] ⇌ serine [extracellular] + tyrosine [cytosol]. MAR05503, encoded by SLC7A5. PMID 14770309, 14770310.
- proline [cytosol] + serine [extracellular] ⇌ proline [extracellular] + serine [cytosol]. MAR05506, encoded by SLC7A5. PMID 14770309, 14770310.
- Na+ [extracellular] + proline [extracellular] → Na+ [cytosol] + proline [cytosol]. MAR05322, encoded by SLC6A7 or SLC6A15 or SLC38A1 or SLC38A2 or SLC38A4 or SLC6A20. PMID 12845534, 10823827, 11452978, 15632147. Closed in the default model.
- proline [cytosol] → proline [extracellular]. MAR05087, encoded by SLC7A2 or SLC7A8 or SLC7A5 or SLC36A1 or SLC7A1 or SLC43A1 or SLC7A7 or SLC7A3 or SLC43A2. PMID 12930836, 16288981, 911815, 10049700, 10574970, 11389679, 11557028, 11564694, 12824232, 14574404. Closed in the default model.
- proline [cytosol] + tyrosine [extracellular] ⇌ proline [extracellular] + tyrosine [cytosol]. MAR05544, encoded by SLC7A5. PMID 14770309, 14770310.
- proline [cytosol] + valine [extracellular] ⇌ proline [extracellular] + valine [cytosol]. MAR05564, encoded by SLC7A5. PMID 14770309, 14770310.
- proline [cytosol] + threonine [extracellular] ⇌ proline [extracellular] + threonine [cytosol]. MAR05565, encoded by SLC7A5. PMID 14770309, 14770310.
- Na+ [extracellular] + proline [extracellular] + serine [cytosol] → Na+ [cytosol] + proline [cytosol] + serine [extracellular]. MAR05740, encoded by SLC7A6. PMID 14770309, 14770310.
- proline [cytosol] + tryptophan [extracellular] → proline [extracellular] + tryptophan [cytosol]. MAR05527, encoded by SLC7A5 or ABCA1. PMID 14770309, 14770310. Closed in the default model.
- Na+ [extracellular] + proline [extracellular] + tryptophan [cytosol] → Na+ [cytosol] + proline [cytosol] + tryptophan [extracellular]. MAR05742, encoded by SLC7A6. PMID 14770309, 14770310.
- Na+ [extracellular] + proline [cytosol] + serine [extracellular] → Na+ [cytosol] + proline [extracellular] + serine [cytosol]. MAR05641, encoded by SLC7A6 or SLC7A5. PMID 14770309, 14770310.
- Na+ [extracellular] + phenylalanine [cytosol] + proline [extracellular] → Na+ [cytosol] + phenylalanine [extracellular] + proline [cytosol]. MAR05743, encoded by SLC7A6. PMID 14770309, 14770310.
- chloride [extracellular] + 2 Na+ [extracellular] + phenylalanine [extracellular] → chloride [cytosol] + 2 Na+ [cytosol] + phenylalanine [cytosol]. Transport of L-Phenylalanine by Atb0 Transporter, encoded by SLC6A14. PMID 18195088. Closed in the default model.
- Na+ [extracellular] + phenylalanine [cytosol] + tyrosine [extracellular] → Na+ [cytosol] + phenylalanine [extracellular] + tyrosine [cytosol]. MAR05698, encoded by SLC7A6. PMID 14770309, 14770310.
- arginine [cytosol] + H+ [extracellular] + phenylalanine [extracellular] → arginine [extracellular] + H+ [cytosol] + phenylalanine [cytosol]. Transport of Phenylalanine by Y+Lat1 Or Y+Lat2 with Symport of H, encoded by (SLC7A6 and SLC3A2) or (SLC7A7 and SLC3A2). PMID 11546643, 18195088.
- Na+ [extracellular] + phenylalanine [cytosol] + valine [extracellular] → Na+ [cytosol] + phenylalanine [extracellular] + valine [cytosol]. MAR05773, encoded by SLC7A6. PMID 14770309, 14770310.
- chloride [extracellular] + Na+ [extracellular] + phenylalanine [extracellular] → chloride [cytosol] + Na+ [cytosol] + phenylalanine [cytosol]. Phenylalanine Transport by B0At3, encoded by CLTRN and SLC6A18. Closed in the default model.
- Na+ [extracellular] + phenylalanine [cytosol] + threonine [extracellular] → Na+ [cytosol] + phenylalanine [extracellular] + threonine [cytosol]. MAR05788, encoded by SLC7A6. PMID 14770309, 14770310.
- threonine [cytosol] + tryptophan [extracellular] → threonine [extracellular] + tryptophan [cytosol]. MAR05530, encoded by SLC7A5 or ABCA1. PMID 14770309, 14770310. Closed in the default model.
- threonine [extracellular] → threonine [cytosol]. MAR05091, encoded by (SLC7A8 and SLC3A2) or SLC7A2 or SLC7A5 or SLC36A1 or SLC7A10 or SLC7A1 or SLC43A1 or SLC7A7 or SLC7A3 or SLC43A2. PMID 12930836, 16288981, 911815, 10049700, 10574970, 11389679, 11557028, 11564694, 12824232, 14574404. Closed in the default model.
- threonine [cytosol] + tyrosine [extracellular] → threonine [extracellular] + tyrosine [cytosol]. MAR05547, encoded by SLC7A5 or SLC4A5. PMID 14770309, 14770310. Closed in the default model.
- Na+ [extracellular] + threonine [extracellular] → Na+ [cytosol] + threonine [cytosol]. MAR05326, encoded by SLC6A15 or SLC38A1 or SLC38A2 or SLC38A4 or SLC6A14. PMID 12845534, 10823827, 11452978, 15632147. Closed in the default model.
- threonine [cytosol] + valine [extracellular] ⇌ threonine [extracellular] + valine [cytosol]. MAR05572, encoded by SLC7A5. PMID 14770309, 14770310.
- Na+ [extracellular] + serine [cytosol] + threonine [extracellular] → Na+ [cytosol] + serine [extracellular] + threonine [cytosol]. MAR05785, encoded by SLC7A6 or SLC1A5 or SLC1A4. PMID 14770309, 14770310.
- serine [cytosol] + valine [extracellular] ⇌ serine [extracellular] + valine [cytosol]. MAR05508, encoded by SLC7A5. PMID 14770309, 14770310.
- Na+ [extracellular] + serine [extracellular] + tryptophan [cytosol] → Na+ [cytosol] + serine [cytosol] + tryptophan [extracellular]. MAR05636, encoded by SLC7A6 or SLC7A5. PMID 14770309, 14770310.
- Na+ [extracellular] + serine [cytosol] + tryptophan [extracellular] → Na+ [cytosol] + serine [extracellular] + tryptophan [cytosol]. MAR05665, encoded by SLC7A6 or SLC7A5. PMID 14770309, 14770310.
- Na+ [extracellular] + serine [extracellular] + tyrosine [cytosol] → Na+ [cytosol] + serine [cytosol] + tyrosine [extracellular]. MAR05638, encoded by SLC7A6 or SLC7A5. PMID 14770309, 14770310.
- Na+ [extracellular] + serine [cytosol] + tyrosine [extracellular] → Na+ [cytosol] + serine [extracellular] + tyrosine [cytosol]. MAR05695, encoded by SLC7A6. PMID 14770309, 14770310.
- Na+ [extracellular] + serine [extracellular] + valine [cytosol] → Na+ [cytosol] + serine [cytosol] + valine [extracellular]. MAR05643, encoded by SLC7A6 or SLC7A5. PMID 14770309, 14770310.
- Na+ [extracellular] + serine [cytosol] + valine [extracellular] → Na+ [cytosol] + serine [extracellular] + valine [cytosol]. MAR05770, encoded by SLC7A6. PMID 14770309, 14770310.
- Na+ [extracellular] + serine [extracellular] + threonine [cytosol] → Na+ [cytosol] + serine [cytosol] + threonine [extracellular]. MAR05644, encoded by SLC7A6 or SLC1A5 or SLC1A4. PMID 14770309, 14770310.
- cystine [extracellular] + serine [cytosol] → cystine [cytosol] + serine [extracellular]. MAR08687, encoded by SLC7A9 and SLC7A6 and SLC3A1.
- H+ [extracellular] + serine [extracellular] → H+ [cytosol] + serine [cytosol]. MAR06374, encoded by SLC36A1 or SLC36A4 or SLC36A3 or SLC36A2. PMID 12748860. Closed in the default model.
- serine [cytosol] → serine [mitochondria]. MAR05114, encoded by SFXN1 or SFXN3. PMID 30442778.
- serine [cytosol] → serine [peroxisome]. MAR04468, no gene assigned. Closed in the default model.
- Na+ [extracellular] + serine [extracellular] → Na+ [cytosol] + serine [cytosol]. MAR06375, encoded by SLC6A15 or SLC38A1 or SLC38A2 or SLC38A4 or SLC6A19 or SLC6A14. PMID 12845534, 10823827, 11452978, 15632147. Closed in the default model.
- H+ [cytosol] + Na+ [extracellular] + serine [extracellular] → H+ [extracellular] + Na+ [cytosol] + serine [cytosol]. MAR06381, encoded by SLC38A5 or SLC38A1 or SLC38A2 or SLC38A4 or SLC6A14. PMID 12845534. Closed in the default model.
- H+ [cytosol] + 2 Na+ [extracellular] + serine [extracellular] → H+ [extracellular] + 2 Na+ [cytosol] + serine [cytosol]. MAR08735, encoded by SLC38A5.
- chloride [extracellular] + 2 Na+ [extracellular] + serine [extracellular] → chloride [cytosol] + 2 Na+ [cytosol] + serine [cytosol]. MAR09600, encoded by SLC6A9 or SLC6A14. Closed in the default model.
- chloride [extracellular] + Na+ [extracellular] + serine [extracellular] → chloride [cytosol] + Na+ [cytosol] + serine [cytosol]. Serine Transport by B0At3, encoded by CLTRN and SLC6A18. Closed in the default model.
- Na+ [extracellular] + threonine [extracellular] + tryptophan [cytosol] → Na+ [cytosol] + threonine [cytosol] + tryptophan [extracellular]. MAR05787, encoded by SLC7A6. PMID 14770309, 14770310.
- Na+ [extracellular] + threonine [cytosol] + tryptophan [extracellular] → Na+ [cytosol] + threonine [extracellular] + tryptophan [cytosol]. MAR05674, encoded by SLC7A6 or SLC7A5. PMID 14770309, 14770310.
- Na+ [extracellular] + threonine [extracellular] + tyrosine [cytosol] → Na+ [cytosol] + threonine [cytosol] + tyrosine [extracellular]. MAR05789, encoded by SLC7A6. PMID 14770309, 14770310.
- Na+ [extracellular] + threonine [cytosol] + tyrosine [extracellular] → Na+ [cytosol] + threonine [extracellular] + tyrosine [cytosol]. MAR05704, encoded by SLC7A6. PMID 14770309, 14770310.
- Na+ [extracellular] + proline [cytosol] + threonine [extracellular] → Na+ [cytosol] + proline [extracellular] + threonine [cytosol]. MAR05792, encoded by SLC7A6. PMID 14770309, 14770310.
- Na+ [extracellular] + proline [extracellular] + tyrosine [cytosol] → Na+ [cytosol] + proline [cytosol] + tyrosine [extracellular]. MAR05744, encoded by SLC7A6. PMID 14770309, 14770310.
- Na+ [extracellular] + proline [cytosol] + tryptophan [extracellular] → Na+ [cytosol] + proline [extracellular] + tryptophan [cytosol]. MAR05671, encoded by SLC7A6 or SLC7A5. PMID 14770309, 14770310.
- Na+ [extracellular] + proline [extracellular] + valine [cytosol] → Na+ [cytosol] + proline [cytosol] + valine [extracellular]. MAR05748, encoded by SLC7A6. PMID 14770309, 14770310.
- Na+ [extracellular] + proline [cytosol] + tyrosine [extracellular] → Na+ [cytosol] + proline [extracellular] + tyrosine [cytosol]. MAR05701, encoded by SLC7A6. PMID 14770309, 14770310.
- Na+ [extracellular] + proline [extracellular] + threonine [cytosol] → Na+ [cytosol] + proline [cytosol] + threonine [extracellular]. MAR05749, encoded by SLC7A6. PMID 14770309, 14770310.
- Na+ [extracellular] + proline [cytosol] + valine [extracellular] → Na+ [cytosol] + proline [extracellular] + valine [cytosol]. MAR05777, encoded by SLC7A6. PMID 14770309, 14770310.
- Na+ [extracellular] + ornithine [cytosol] + proline [extracellular] → Na+ [cytosol] + ornithine [extracellular] + proline [cytosol]. MAR05879, encoded by SLC7A6. PMID 14770309, 14770310.
- ornithine [extracellular] + tryptophan [cytosol] → ornithine [cytosol] + tryptophan [extracellular]. MAR05944, encoded by SLC7A9 and SLC7A6 and SLC3A1. PMID 14770309, 14770310.
- Na+ [extracellular] + ornithine [cytosol] + tyrosine [extracellular] → Na+ [cytosol] + ornithine [extracellular] + tyrosine [cytosol]. MAR05864, encoded by SLC7A6. PMID 14770309, 14770310.
- ornithine [extracellular] + phenylalanine [cytosol] → ornithine [cytosol] + phenylalanine [extracellular]. MAR05945, encoded by SLC7A9 and SLC7A6 and SLC3A1. PMID 14770309, 14770310.
- Na+ [extracellular] + ornithine [cytosol] + valine [extracellular] → Na+ [cytosol] + ornithine [extracellular] + valine [cytosol]. MAR05889, encoded by SLC7A6. PMID 14770309, 14770310.
- ornithine [extracellular] + tyrosine [cytosol] → ornithine [cytosol] + tyrosine [extracellular]. MAR05946, encoded by SLC7A9 and SLC7A6 and SLC3A1. PMID 14770309, 14770310.
- Na+ [extracellular] + ornithine [cytosol] + threonine [extracellular] → Na+ [cytosol] + ornithine [extracellular] + threonine [cytosol]. MAR05894, encoded by SLC7A6. PMID 14770309, 14770310.
- ornithine [extracellular] + proline [cytosol] → ornithine [cytosol] + proline [extracellular]. MAR05949, encoded by SLC7A9 and SLC7A6 and SLC3A1. PMID 14770309, 14770310.
- lysine [mitochondria] + ornithine [cytosol] + H+ [inner mitochondria] → H+ [mitochondria] + lysine [cytosol] + ornithine [mitochondria]. MAR06301, encoded by SLC25A15 or SLC25A2. PMID 14598172.
- lysine [cytosol] + Na+ [extracellular] + valine [extracellular] → lysine [extracellular] + Na+ [cytosol] + valine [cytosol]. MAR05887, encoded by SLC7A6. PMID 14770309, 14770310.
- lysine [extracellular] + proline [cytosol] → lysine [cytosol] + proline [extracellular]. MAR05917, encoded by SLC7A9 and SLC7A6 and SLC3A1. PMID 14770309, 14770310.
- lysine [cytosol] + Na+ [extracellular] + threonine [extracellular] → lysine [extracellular] + Na+ [cytosol] + threonine [cytosol]. MAR05892, encoded by SLC7A6. PMID 14770309, 14770310.
- lysine [extracellular] + valine [cytosol] → lysine [cytosol] + valine [extracellular]. MAR05919, encoded by SLC7A9 and SLC7A6 and SLC3A1. PMID 14770309, 14770310.
- lysine [cytosol] + ornithine [mitochondria] + H+ [inner mitochondria] → H+ [mitochondria] + lysine [mitochondria] + ornithine [cytosol]. MAR06302, encoded by SLC25A15 or SLC25A2. PMID 14598172.
- H+ [cytosol] + lysine [mitochondria] → H+ [mitochondria] + lysine [cytosol]. MAR06321, encoded by SLC25A15 or SLC25A2. PMID 14598172, 8132483.
- lysine [cytosol] → lysine [peroxisome]. MAR08016, no gene assigned.
- lysine [cytosol] → lysine [nucleus]. MAR08918, no gene assigned. Closed in the default model.
- Na+ [extracellular] + valine [extracellular] → Na+ [cytosol] + valine [cytosol]. MAR05314, encoded by SLC6A15 or SLC6A19 or SLC6A14. PMID 12930836, 17322374. Closed in the default model.
- valine [cytosol] → valine [extracellular]. MAR05089, encoded by (SLC7A8 and SLC3A2) or SLC7A2 or SLC7A5 or SLC36A1 or SLC7A1 or SLC43A1 or SLC7A7 or SLC7A3 or SLC43A2. PMID 12930836, 16288981, 911815, 10049700, 10574970, 11389679, 11557028, 11564694, 12824232, 14574404. Closed in the default model.
- tryptophan [cytosol] + valine [extracellular] → tryptophan [extracellular] + valine [cytosol]. MAR05529, encoded by SLC7A5 or ABCA1. PMID 14770309, 14770310. Closed in the default model.
- Na+ [extracellular] + tryptophan [extracellular] → Na+ [cytosol] + tryptophan [cytosol]. MAR05317, encoded by SLC6A19 or SLC6A14. Closed in the default model.
- tryptophan [cytosol] → tryptophan [extracellular]. MAR05080, encoded by (SLC7A8 and SLC3A2) or SLC7A2 or SLC7A5 or SLC16A10 or SLC36A1 or SLC7A1 or SLC43A1 or SLC7A7 or SLC7A3 or SLC43A2. PMID 12930836, 16288981, 911815, 10049700, 10574970, 11389679, 11557028, 11564694, 12824232, 14574404. Closed in the default model.
- tryptophan [cytosol] + tyrosine [extracellular] ⇌ tryptophan [extracellular] + tyrosine [cytosol]. MAR05524, encoded by SLC7A5. PMID 14770309, 14770310.
- Na+ [extracellular] + tryptophan [extracellular] + tyrosine [cytosol] → Na+ [cytosol] + tryptophan [cytosol] + tyrosine [extracellular]. MAR05668, encoded by SLC7A6 or SLC7A5. PMID 14770309, 14770310.
- Na+ [extracellular] + tryptophan [cytosol] + tyrosine [extracellular] → Na+ [cytosol] + tryptophan [extracellular] + tyrosine [cytosol]. MAR05697, encoded by SLC7A6. PMID 14770309, 14770310.
- Na+ [extracellular] + tryptophan [extracellular] + valine [cytosol] → Na+ [cytosol] + tryptophan [cytosol] + valine [extracellular]. MAR05673, encoded by SLC7A6 or SLC7A5. PMID 14770309, 14770310.
- Na+ [extracellular] + tryptophan [cytosol] + valine [extracellular] → Na+ [cytosol] + tryptophan [extracellular] + valine [cytosol]. MAR05772, encoded by SLC7A6. PMID 14770309, 14770310.
- chloride [extracellular] + 2 Na+ [extracellular] + tryptophan [extracellular] → chloride [cytosol] + 2 Na+ [cytosol] + tryptophan [cytosol]. Transport of L-Tryptophan by Atb0 Transporter, encoded by SLC6A14. PMID 18195088. Closed in the default model.
- tryptophan [cytosol] + 3-hydroxy-L-kynurenine [extracellular] ⇌ 3-hydroxy-L-kynurenine [cytosol] + tryptophan [extracellular]. Transport of 3-Hydroxy-L-Kynurenine, encoded by SLC7A5.

Subsystem: Transport reactions